One subsystem of v4.1.2 (Halion1/dFBA-Y.lipo), a genome-scale metabolic model of Yarrowia lipolytica: 54 reactions and 30 genes.

- H2O + oxaloacetate + propionyl-CoA => 2-methylcitrate + CoA + H+ in the mitochondrion. 2-methylcitrate synthase (EC 2.3.3.1), encoded by YALI0E00638g or YALI0E02684g. PMID 16332871. KEGG R00931.
- (2S)-2-isopropyl-3-oxosuccinate + H+ => 4-methyl-2-oxopentanoate + CO2 in the mitochondrion. 2-oxo-4-methyl-3-carboxypentanoate decarboxylation (EC 2.6.1.42), encoded by YALI0D01265g. KEGG R01652. Reaction included due to orthology and bidirectional BLAST with S. cerevisiae gene, added by getModelFromHomology
- 2-oxoglutarate + L-leucine <=> 4-methyl-2-oxopentanoate + L-glutamate in the mitochondrion. leucine transaminase (EC 2.6.1.42), encoded by YALI0D01265g. PMID 8798704. KEGG R01090. Reaction included due to orthology and bidirectional BLAST with S. cerevisiae gene, added by getModelFromHomology
- 2-acetamido-5-oxopentanoate + L-glutamate => 2-oxoglutarate + N(2)-acetyl-L-ornithine in the mitochondrion. acteylornithine transaminase (EC 2.6.1.11), encoded by YALI0D22847g. KEGG R02283. Reaction included due to orthology and bidirectional BLAST with S. cerevisiae gene, added by getModelFromHomology
- 2-oxoglutarate + L-isoleucine <=> (S)-3-methyl-2-oxopentanoate + L-glutamate in the mitochondrion. isoleucine transaminase (EC 2.6.1.42), encoded by YALI0D01265g. PMID 8798704. KEGG R02199. Reaction included due to orthology and bidirectional BLAST with S. cerevisiae gene, added by getModelFromHomology
- L-glutamate + oxaloacetate => 2-oxoglutarate + L-aspartate in the mitochondrion. aspartate transaminase (EC 2.6.1.1), encoded by YALI0B02178g or YALI0F29337g. PMID 1482685. KEGG R00355. Reaction included due to orthology with S. cerevisiae gene
- 2-oxoglutarate + L-alanine <=> L-glutamate + pyruvate in the mitochondrion. L-alanine transaminase (EC 2.6.1.2), encoded by YALI0D06325g. KEGG R00258. Reaction included due to orthology and bidirectional BLAST with S. cerevisiae gene, added by getModelFromHomology
- acetyl-CoA + L-glutamate => CoA + H+ + N-acetyl-L-glutamate in the mitochondrion. N-acteylglutamate synthase (EC 2.3.1.1, 2.3.1.35), encoded by YALI0E13057g. KEGG R00259. Reaction included due to bidirectional BLAST with S. cerevisiae gene, added by getModelFromHomology
- ATP + N-acetyl-L-glutamate => ADP + N-acetyl-L-gamma-glutamyl phosphate in the mitochondrion. acetylglutamate kinase (EC 1.2.1.38, 2.7.2.8), encoded by YALI0B17666g. KEGG R02649. Reaction included due to orthology and bidirectional BLAST with S. cerevisiae gene, added by getModelFromHomology
- H+ + N-acetyl-L-gamma-glutamyl phosphate + NADPH => 2-acetamido-5-oxopentanoate + NADP(+) + phosphate in the mitochondrion. N-acetyl-g-glutamyl-phosphate reductase (EC 1.2.1.38, 2.7.2.8), encoded by YALI0B17666g. KEGG R03443. Reaction included due to orthology and bidirectional BLAST with S. cerevisiae gene, added by getModelFromHomology
- isocitrate + NADP(+) => 2-oxoglutarate + CO2 + NADPH in the mitochondrion. isocitrate dehydrogenase (EC 1.1.1.42), encoded by YALI0F04095g. PMID 1989987, 8099357. KEGG R00267. Reaction included due to bidirectional BLAST with S. cerevisiae gene, added by getModelFromHomology
- 2-oxoglutarate + erythro-4-hydroxy-L-glutamic acid => L-glutamate + 4-hydroxy-2-oxoglutarate in the mitochondrion. L-erythro-4-hydroxyglutamate:2-oxoglutarate aminotransferase (EC 2.6.1.1), encoded by YALI0B02178g or YALI0F29337g. Reaction included due to orthology with S. cerevisiae gene
- L-glutamate + N(2)-acetyl-L-ornithine => N-acetyl-L-glutamate + ornithine in the mitochondrion. ornithine transacetylase (EC 2.3.1.1, 2.3.1.35), encoded by YALI0E13057g. Reaction included due to bidirectional BLAST with S. cerevisiae gene, added by getModelFromHomology
- 2-oxoglutarate + L-valine <=> 3-methyl-2-oxobutanoate + L-glutamate in the mitochondrion. valine transaminase, mitochondiral (EC 2.6.1.42), encoded by YALI0D01265g. PMID 9748245. KEGG R01214. Reaction included due to orthology and bidirectional BLAST with S. cerevisiae gene, added by getModelFromHomology
- 3-methyl-2-oxobutanoate + acetyl-CoA + H2O => CoA + H+ + 2-isopropylmalate in the mitochondrion. 2-isopropylmalate synthase (EC 2.3.3.13), encoded by YALI0B07447g. PMID 6090272. KEGG R01213. Reaction included due to bidirectional BLAST with S. cerevisiae gene, added by getModelFromHomology
- 2-oxoglutarate + acetyl-CoA + H2O => CoA + H+ + homocitrate in the mitochondrion. homocitrate synthase (EC 2.3.3.14), encoded by YALI0F31075g. Reaction included due to orthology and bidirectional BLAST with S. cerevisiae gene, added by getModelFromHomology
- homocitrate <=> but-1-ene-1,2,4-tricarboxylic acid + H2O in the mitochondrion. 2-methylcitrate dehydratase (EC 4.2.1.36), encoded by YALI0E02728g. PMID 5908136. KEGG R03444. Reaction included due to orthology and bidirectional BLAST with S. cerevisiae gene, added by getModelFromHomology
- but-1-ene-1,2,4-tricarboxylic acid + H2O <=> homoisocitrate in the mitochondrion. homoacontinate hydratase (EC 4.2.1.36), encoded by YALI0E02728g. PMID 2507177. KEGG R04371. Reaction included due to orthology and bidirectional BLAST with S. cerevisiae gene, added by getModelFromHomology
- homoisocitrate + NAD => 2-oxoadipic acid + CO2 + H+ + NADH in the mitochondrion. homoisocitrate dehydrogenase (EC 1.1.1.87), encoded by YALI0D10593g. PMID 10714900. Reaction included due to orthology and bidirectional BLAST with S. cerevisiae gene, added by getModelFromHomology
- 2-oxobutanoate + H+ + pyruvate => (S)-2-acetyl-2-hydroxybutanoate + CO2 in the mitochondrion. 2-aceto-2-hydroxybutanoate synthase (EC 2.2.1.6), encoded by YALI0C00253g or (YALI0C09636g and YALI0C00253g). PMID 8972574. KEGG R08648. Reaction included due to orthology and bidirectional BLAST with S. cerevisiae gene, added by getModelFromHomology, manual curated grRules
- (S)-2-acetyl-2-hydroxybutanoate + H+ + NADPH => (2R,3R)-2,3-dihydroxy-3-methylpentanoate + NADP(+) in the mitochondrion. ketol-acid reductoisomerase (2-aceto-2-hydroxybutanoate) (EC 1.1.1.86), encoded by YALI0D03135g. PMID 3027658. Reaction included due to orthology and bidirectional BLAST with S. cerevisiae gene, added by getModelFromHomology
- (2R,3R)-2,3-dihydroxy-3-methylpentanoate => (S)-3-methyl-2-oxopentanoate + H2O in the mitochondrion. dihydroxy-acid dehydratase (2,3-dihydroxy-3-methylpentanoate) (EC 4.2.1.9), encoded by YALI0C23408g. PMID 14576278. KEGG R05070. Reaction included due to orthology and bidirectional BLAST with S. cerevisiae gene, added by getModelFromHomology
- H+ + 2 pyruvate => 2-acetyllactic acid + CO2 in the mitochondrion. acetolactate synthase (EC 2.2.1.6), encoded by YALI0C00253g or (YALI0C09636g and YALI0C00253g). PMID 8972574. KEGG R00006. Reaction included due to orthology and bidirectional BLAST with S. cerevisiae gene, added by getModelFromHomology, manual curated grRules
- 2-acetyllactic acid + H+ + NADPH => (R)-2,3-dihydroxy-3-methylbutanoate + NADP(+) in the mitochondrion. acetohydroxy acid isomeroreductase (EC 1.1.1.86), encoded by YALI0D03135g. PMID 8972574. Reaction included due to orthology and bidirectional BLAST with S. cerevisiae gene, added by getModelFromHomology
- (R)-2,3-dihydroxy-3-methylbutanoate => 3-methyl-2-oxobutanoate + H2O in the mitochondrion. dihydroxy-acid dehydratase (2,3-dihydroxy-3-methylbutanoate) (EC 4.2.1.9), encoded by YALI0C23408g. PMID 14576278. KEGG R04441. Reaction included due to orthology and bidirectional BLAST with S. cerevisiae gene, added by getModelFromHomology
- (2R,3S)-3-isopropylmalate <=> 2-isopropylmaleic acid + H2O in the cytoplasm. 3-isopropylmalate dehydratase (EC 4.2.1.33), encoded by YALI0B01364g. PMID 3071717. KEGG R04001. Reaction included due to orthology and bidirectional BLAST with S. cerevisiae gene, added by getModelFromHomology
- 2-isopropylmaleic acid + H2O <=> 2-isopropylmalate in the cytoplasm. 2-isopropylmalate hydratase (EC 4.2.1.33), encoded by YALI0B01364g. PMID 3071717. KEGG R03968. Reaction included due to orthology and bidirectional BLAST with S. cerevisiae gene, added by getModelFromHomology
- (2R,3S)-3-isopropylmalate + NAD => (2S)-2-isopropyl-3-oxosuccinate + H+ + NADH in the cytoplasm. 3-isopropylmalate dehydrogenase (EC 1.1.1.85), encoded by YALI0C00407g. PMID 6297759. KEGG R04426. Identified by MENECO to produce biomass components
- (2S)-2-isopropyl-3-oxosuccinate + H+ => 4-methyl-2-oxopentanoate + CO2 in the cytoplasm. 2-oxo-4-methyl-3-carboxypentanoate decarboxylation (EC 2.6.1.42), encoded by YALI0F19910g. KEGG R01652. Reaction included due to orthology and bidirectional BLAST with S. cerevisiae gene, added by getModelFromHomology
- 2-oxoglutarate + L-leucine <=> 4-methyl-2-oxopentanoate + L-glutamate in the cytoplasm. leucine transaminase (EC 2.6.1.42), encoded by YALI0F19910g. PMID 9748245. KEGG R01090. Reaction included due to orthology and bidirectional BLAST with S. cerevisiae gene, added by getModelFromHomology
- 2-oxoadipic acid + L-glutamate <=> 2-oxoglutarate + L-2-aminoadipate in the cytoplasm. 2-aminoadipate transaminase (EC 2.6.1.39, 2.6.1.57, 2.6.1.7), encoded by YALI0E08360g or YALI0E20977g or YALI0E28787g. PMID 10714900, 19342587. KEGG R01939. Reaction included due to orthology and bidirectional BLAST with S. cerevisiae gene, added by getModelFromHomology
- 2-oxoglutarate + L-aspartate <=> L-glutamate + oxaloacetate in the cytoplasm. aspartate transaminase (EC 2.6.1.1), encoded by YALI0B02178g or YALI0F29337g. PMID 1859361. KEGG R00355. Reaction included due to bidirectional BLAST with S. cerevisiae gene, added by getModelFromHomology
- 2-oxoglutarate + L-isoleucine <=> (S)-3-methyl-2-oxopentanoate + L-glutamate in the cytoplasm. isoleucine transaminase (EC 2.6.1.42), encoded by YALI0F19910g. PMID 8798704. KEGG R02199. Reaction included due to orthology and bidirectional BLAST with S. cerevisiae gene, added by getModelFromHomology
- 2-oxoglutarate + L-phenylalanine <=> keto-phenylpyruvate + L-glutamate in the cytoplasm. phenylalanine transaminase (EC 2.6.1.39, 2.6.1.57), encoded by YALI0E20977g. PMID 9491082, 9491083. KEGG R00694. Reaction included due to orthology and bidirectional BLAST with S. cerevisiae gene, added by getModelFromHomology
- 3-(4-hydroxyphenyl)pyruvate + L-glutamate <=> 2-oxoglutarate + L-tyrosine in the cytoplasm. tyrosine transaminase (EC 2.6.1.39, 2.6.1.57), encoded by YALI0E20977g. PMID 9491082, 9491083. KEGG R00734. Reaction included due to orthology and bidirectional BLAST with S. cerevisiae gene, added by getModelFromHomology
- 2-oxoglutarate + erythro-4-hydroxy-L-glutamic acid => L-glutamate + 4-hydroxy-2-oxoglutarate in the cytoplasm. L-erythro-4-hydroxyglutamate:2-oxoglutarate aminotransferase (EC 2.6.1.1), encoded by YALI0B02178g or YALI0F29337g. Reaction included due to bidirectional BLAST with S. cerevisiae gene, added by getModelFromHomology
- 2-oxoglutarate + L-valine <=> 3-methyl-2-oxobutanoate + L-glutamate in the cytoplasm. valine transaminase (EC 2.6.1.42), encoded by YALI0F19910g. PMID 9748245. KEGG R01214. Reaction included due to orthology and bidirectional BLAST with S. cerevisiae gene, added by getModelFromHomology
- 3-methyl-2-oxobutanoate + acetyl-CoA + H2O => 2-isopropylmalate + CoA + H+ in the cytoplasm. 2-isopropylmalate synthase (EC 2.3.3.13), encoded by YALI0B07447g. PMID 6090272. KEGG R01213. Reaction included due to bidirectional BLAST with S. cerevisiae gene, added by getModelFromHomology
- 2-oxoglutarate + L-tryptophan => indole-3-pyruvate + L-glutamate in the cytoplasm. tryptophan transaminase (EC 2.6.1.39, 2.6.1.57), encoded by YALI0E20977g. PMID 9491082, 9491083. KEGG R00684. Reaction included due to orthology and bidirectional BLAST with S. cerevisiae gene, added by getModelFromHomology
- ATP + L-aspartate => 4-phospho-L-aspartate + ADP in the cytoplasm. aspartate kinase (EC 2.7.2.4), encoded by YALI0D11704g. PMID 9315655. KEGG R00480. Reaction included due to orthology and bidirectional BLAST with S. cerevisiae gene, added by getModelFromHomology
- 4-phospho-L-aspartate + H+ + NADPH => L-aspartate 4-semialdehyde + NADP(+) + phosphate in the cytoplasm. aspartate-semialdehyde dehydrogenase (EC 1.2.1.11), encoded by YALI0D13596g. PMID 2570346. KEGG R02291. Reaction included due to orthology and bidirectional BLAST with S. cerevisiae gene, added by getModelFromHomology
- isocitrate + NADP(+) => 2-oxoglutarate + CO2 + NADPH in the cytoplasm. isocitrate dehydrogenase (NADP) (EC 1.1.1.42), encoded by YALI0F04095g. PMID 9175438. Reaction included due to orthology and bidirectional BLAST with S. cerevisiae gene, added by getModelFromHomology
- acetyl-CoA + H2O + oxaloacetate => citrate + CoA + H+ in the mitochondrion. citrate synthase (EC 2.3.3.1), encoded by YALI0E00638g or YALI0E02684g. PMID 9140965. Reaction included due to orthology and bidirectional BLAST with S. cerevisiae gene, added by getModelFromHomology
- citrate <=> cis-aconitate + H2O in the mitochondrion. citrate to cis-aconitate(3-) (EC 4.2.1.3), encoded by YALI0D09361g or YALI0E14949g. PMID 21623372. KEGG R01325.
- cis-aconitate + H2O <=> isocitrate in the mitochondrion. cis-aconitate(3-) to isocitrate (EC 4.2.1.3), encoded by YALI0D09361g or YALI0E14949g. PMID 21623372. KEGG R01900.
- isocitrate + NAD => 2-oxoglutarate + CO2 + NADH in the mitochondrion. isocitrate dehydrogenase (NAD+) (EC 1.1.1.41), encoded by YALI0D06303g or (YALI0E05137g and YALI0D06303g) or YALI0E05137g. PMID 1644826. KEGG R00709.
- citrate <=> cis-aconitate + H2O in the cytoplasm. citrate to cis-aconitate(3-), cytoplasmic (EC 4.2.1.3), encoded by YALI0D09361g or YALI0E14949g. PMID 15975908. KEGG R01325.
- cis-aconitate + H2O <=> isocitrate in the cytoplasm. cis-aconitate(3-) to isocitrate (EC 4.2.1.3), encoded by YALI0D09361g or YALI0E14949g. PMID 15975908.
- 2-oxoglutarate + acetyl-CoA + H2O => CoA + H+ + homocitrate in the nucleus. homocitrate synthase (EC 2.3.3.14), encoded by YALI0F31075g. KEGG R00271. Reaction included due to orthology and bidirectional BLAST with S. cerevisiae gene, added by getModelFromHomology
- isocitrate + NADP(+) => 2-oxoglutarate + CO2 + NADPH in the peroxisome. isocitrate dehydrogenase (NADP+), peroxisomal (EC 1.1.1.42), encoded by YALI0F04095g. PMID 9175438. KEGG R00267. Reaction included due to orthology and bidirectional BLAST with S. cerevisiae gene, added by getModelFromHomology
- 2-oxoglutarate + L-aspartate <=> L-glutamate + oxaloacetate in the peroxisome. aspartate transaminase (EC 2.6.1.1), encoded by YALI0B02178g or YALI0F29337g. PMID 9288922. KEGG R00355. Reaction included due to bidirectional BLAST with S. cerevisiae gene, added by getModelFromHomology
- 3-(4-hydroxyphenyl)pyruvate + L-glutamate => 2-oxoglutarate + L-tyrosine in the peroxisome. tyrosine transaminase (EC 2.6.1.1), encoded by YALI0B02178g or YALI0F29337g. KEGG R00734. Reaction included due to bidirectional BLAST with S. cerevisiae gene, added by getModelFromHomology
- 2-oxoglutarate + erythro-4-hydroxy-L-glutamic acid => 4-hydroxy-2-oxoglutarate + L-glutamate in the peroxisome. L-erythro-4-hydroxyglutamate:2-oxoglutarate aminotransferase (EC 2.6.1.1), encoded by YALI0B02178g or YALI0F29337g. Reaction included due to bidirectional BLAST with S. cerevisiae gene, added by getModelFromHomology
- acetyl-CoA + H2O + oxaloacetate => CoA + H+ + citrate in the peroxisome. citrate synthase, peroxisomal (EC 2.3.3.16), encoded by YALI0E00638g or YALI0E02684g. PMID 10587442. Reaction included due to bidirectional BLAST with S. cerevisiae gene, added by getModelFromHomology

Subsystem: 2-Oxocarboxylic acid metabolism